Biosynthesis of antibiotics in Saccharomyces cerevisiae S288C (part 2 of 3)
Subsystem of ecYeastGEM_HiT (SysBioChalmers/workshops), a genome-scale metabolic model of Saccharomyces cerevisiae S288C. It holds 538 reactions and 219 genes.

- pmet_r_0477 + 7.8247e-06 prot_A2P2R3 -> alpha-D-glucosamine 6-phosphate + L-glutamate in the cytoplasm. glutamine-fructose-6-phosphate transaminase (No1), encoded by YMR084W.
- alpha-D-glucosamine 6-phosphate + 9.4482e-05 prot_P38628 -> alpha-D-glucosamine 1-phosphate in the cytoplasm. phosphoglucosamine mutase (reversible) (No1), encoded by PCM1.
- alpha-D-glucosamine 1-phosphate + 9.4482e-05 prot_P38628 -> alpha-D-glucosamine 6-phosphate in the cytoplasm. phosphoglucosamine mutase (No1), encoded by PCM1.
- pmet_r_0477 + 7.8247e-06 prot_P14742 -> alpha-D-glucosamine 6-phosphate + L-glutamate in the cytoplasm. glutamine-fructose-6-phosphate transaminase (No2), encoded by GFA1.
- ATP + D-fructose 6-phosphate -> pmet_r_0886 in the cytoplasm. phosphofructokinase (arm), encoded by PFK2 or (PFK1 and PFK2).
- pmet_r_0886 + 7.7809e-07 prot_P16862 -> ADP + D-fructose 1,6-bisphosphate + H+ in the cytoplasm. phosphofructokinase (No1), encoded by PFK2.
- D-fructose 1,6-bisphosphate + H2O + 3.9853e-06 prot_P09201 -> D-fructose 6-phosphate + phosphate in the cytoplasm. fructose-bisphosphatase (No1), encoded by FBP1.
- D-fructose 6-phosphate + 4.0552e-07 prot_P12709 -> D-glucose 6-phosphate in the cytoplasm. glucose-6-phosphate isomerase (reversible) (No1), encoded by PGI1.
- D-glucose 6-phosphate + 4.0552e-07 prot_P12709 -> D-fructose 6-phosphate in the cytoplasm. glucose-6-phosphate isomerase (No1), encoded by PGI1.
- D-fructose 6-phosphate + 1.9701e-06 prot_P29952 -> D-mannose 6-phosphate in the cytoplasm. mannose-6-phosphate isomerase (reversible) (No1), encoded by PMI40.
- D-mannose 6-phosphate + 1.3889e-05 prot_P29952 -> D-fructose 6-phosphate in the cytoplasm. mannose-6-phosphate isomerase (No1), encoded by PMI40.
- D-erythrose 4-phosphate + D-fructose 6-phosphate -> pmet_r_1048_REV in the cytoplasm. transaldolase (reversible) (arm), encoded by NQM1 or TAL1.
- 1.213e-05 prot_P53228 + pmet_r_1048_REV -> glyceraldehyde 3-phosphate + sedoheptulose 7-phosphate in the cytoplasm. transaldolase (reversible) (No1), encoded by NQM1.
- dihydroxyacetone phosphate + glyceraldehyde 3-phosphate + 8.547e-06 prot_P14540 -> D-fructose 1,6-bisphosphate in the cytoplasm. fructose-bisphosphate aldolase (reversible) (No1), encoded by FBA1.
- D-fructose 1,6-bisphosphate + 8.547e-06 prot_P14540 -> dihydroxyacetone phosphate + glyceraldehyde 3-phosphate in the cytoplasm. fructose-bisphosphate aldolase (No1), encoded by FBA1.
- dihydroxyacetone phosphate + 3.2067e-08 prot_P00942 -> glyceraldehyde 3-phosphate in the cytoplasm. triose-phosphate isomerase (No1), encoded by TPI1.
- glyceraldehyde 3-phosphate + sedoheptulose 7-phosphate -> pmet_r_1049_REV in the cytoplasm. transketolase 1 (reversible) (arm), encoded by TKL2 or TKL1.
- 4.0258e-06 prot_P33315 + pmet_r_1049_REV -> D-xylulose 5-phosphate + ribose-5-phosphate in the cytoplasm. transketolase 1 (reversible) (No1), encoded by TKL2.
- D-xylulose 5-phosphate + ribose-5-phosphate -> pmet_r_1049 in the cytoplasm. transketolase 1 (arm), encoded by TKL2 or TKL1.
- pmet_r_1049 + 4.0258e-06 prot_P33315 -> glyceraldehyde 3-phosphate + sedoheptulose 7-phosphate in the cytoplasm. transketolase 1 (No1), encoded by TKL2.
- D-fructose 6-phosphate + glyceraldehyde 3-phosphate -> pmet_r_1050_REV in the cytoplasm. transketolase 2 (reversible) (arm), encoded by TKL2 or TKL1.
- 4.0258e-06 prot_P33315 + pmet_r_1050_REV -> D-erythrose 4-phosphate + D-xylulose 5-phosphate in the cytoplasm. transketolase 2 (reversible) (No1), encoded by TKL2.
- D-erythrose 4-phosphate + dihydroxyacetone phosphate -> sedoheptulose 1,7-bisphosphate in the cytoplasm. sedoheptulose 1,7-bisphosphate D-glyceraldehyde-3-phosphate-lyase (reversible) (No1), encoded by FBA1.
- sedoheptulose 1,7-bisphosphate -> D-erythrose 4-phosphate + dihydroxyacetone phosphate in the cytoplasm. sedoheptulose 1,7-bisphosphate D-glyceraldehyde-3-phosphate-lyase (No1), encoded by FBA1.
- D-glyceraldehyde + dihydroxyacetone phosphate -> D-fructose 1-phosphate in the cytoplasm. D-fructose 1-phosphate D-glyceraldehyde-3-phosphate-lyase (reversible) (No1), encoded by FBA1.
- D-fructose 1-phosphate -> D-glyceraldehyde + dihydroxyacetone phosphate in the cytoplasm. D-fructose 1-phosphate D-glyceraldehyde-3-phosphate-lyase (No1), encoded by FBA1.
- sedoheptulose 1,7-bisphosphate + 6.6138e-05 prot_P36136 -> phosphate + sedoheptulose 7-phosphate in the cytoplasm. sedoheptulose bisphosphatase (No1), encoded by SHB17.
- ATP + sedoheptulose 7-phosphate -> pmet_r_0887 in the cytoplasm. phosphofructokinase (s7p) (arm), encoded by PFK2 or (PFK1 and PFK2).
- 7.7809e-07 prot_P16862 + pmet_r_0887 -> ADP + H+ + sedoheptulose 1,7-bisphosphate in the cytoplasm. phosphofructokinase (s7p) (No1), encoded by PFK2.
- 4.3268e-07 prot_P16862 + 4.3268e-07 prot_P16861 + pmet_r_0887 -> ADP + H+ + sedoheptulose 1,7-bisphosphate in the cytoplasm. phosphofructokinase (s7p) (No2), encoded by PFK1 and PFK2.
- D-xylulose 5-phosphate + 2.4474e-06 prot_P46969 -> D-ribulose 5-phosphate in the cytoplasm. ribulose 5-phosphate 3-epimerase (reversible) (No1), encoded by RPE1.
- D-ribulose 5-phosphate + 2.4474e-06 prot_P46969 -> D-xylulose 5-phosphate in the cytoplasm. ribulose 5-phosphate 3-epimerase (No1), encoded by RPE1.
- 4.0258e-06 prot_P23254 + pmet_r_1050_REV -> D-erythrose 4-phosphate + D-xylulose 5-phosphate in the cytoplasm. transketolase 2 (reversible) (No2), encoded by TKL1.
- glyceraldehyde 3-phosphate + 3.2067e-08 prot_P00942 -> dihydroxyacetone phosphate in the cytoplasm. triose-phosphate isomerase (reversible) (No1), encoded by TPI1.
- pmet_r_1049 + 4.0258e-06 prot_P23254 -> glyceraldehyde 3-phosphate + sedoheptulose 7-phosphate in the cytoplasm. transketolase 1 (No2), encoded by TKL1.
- ribose-5-phosphate -> pmet_r_0907_REV in the cytoplasm. phosphopentomutase (reversible) (arm), encoded by PGM1 or PGM2 or PRM15.
- 1.292e-06 prot_P33401 + pmet_r_0907_REV -> alpha-D-ribose 1-phosphate(2-) in the cytoplasm. phosphopentomutase (reversible) (No1), encoded by PGM1.
- alpha-D-ribose 1-phosphate(2-) -> pmet_r_0907 in the cytoplasm. phosphopentomutase (arm), encoded by PGM1 or PGM2 or PRM15.
- 1.292e-06 prot_P33401 + pmet_r_0907 -> ribose-5-phosphate in the cytoplasm. phosphopentomutase (No1), encoded by PGM1.
- ribose-5-phosphate + 2.8935e-05 prot_Q12189 -> D-ribulose 5-phosphate in the cytoplasm. ribose-5-phosphate isomerase (reversible) (No1), encoded by RKI1.
- 1.292e-06 prot_P37012 + pmet_r_0907 -> ribose-5-phosphate in the cytoplasm. phosphopentomutase (No2), encoded by PGM2.
- pmet_r_0907 + 1.6057e-06 prot_Q03262 -> ribose-5-phosphate in the cytoplasm. phosphopentomutase (No3), encoded by PRM15.
- 1.292e-06 prot_P37012 + pmet_r_0907_REV -> alpha-D-ribose 1-phosphate(2-) in the cytoplasm. phosphopentomutase (reversible) (No2), encoded by PGM2.
- 1.6057e-06 prot_Q03262 + pmet_r_0907_REV -> alpha-D-ribose 1-phosphate(2-) in the cytoplasm. phosphopentomutase (reversible) (No3), encoded by PRM15.
- 4.0258e-06 prot_P23254 + pmet_r_1049_REV -> D-xylulose 5-phosphate + ribose-5-phosphate in the cytoplasm. transketolase 1 (reversible) (No2), encoded by TKL1.
- 3.7037e-06 prot_P15019 + pmet_r_1048_REV -> glyceraldehyde 3-phosphate + sedoheptulose 7-phosphate in the cytoplasm. transaldolase (reversible) (No2), encoded by TAL1.
- D-mannose 6-phosphate + 0.0003367 prot_P07283 -> D-mannose 1-phosphate in the cytoplasm. phosphomannomutase (reversible) (No1), encoded by SEC53.
- D-mannose 1-phosphate + 6.3131e-05 prot_P07283 -> D-mannose 6-phosphate in the cytoplasm. phosphomannomutase (No1), encoded by SEC53.
- D-glucose 6-phosphate + 0.00092593 prot_P11986 -> 1D-myo-inositol 1-phosphate in the cytoplasm. myo-inositol-1-phosphate synthase (No1), encoded by INO1.
- D-glucose 6-phosphate -> pmet_r_0888 in the cytoplasm. phosphoglucomutase (arm), encoded by PGM2 or PGM1.
- pmet_r_0888 + 1.292e-06 prot_P37012 -> D-glucose 1-phosphate in the cytoplasm. phosphoglucomutase (No1), encoded by PGM2.
- D-glucose 1-phosphate + H+ + UTP -> pmet_r_1084 in the cytoplasm. UTP-glucose-1-phosphate uridylyltransferase (arm), encoded by YHL012W or UGP1.
- pmet_r_1084 + 2.9728e-06 prot_P38709 -> diphosphate + UDP-D-glucose in the cytoplasm. UTP-glucose-1-phosphate uridylyltransferase (No1), encoded by YHL012W.
- UDP-D-glucose + 6.8083e-06 prot_P04397 -> UDP-D-galactose in the cytoplasm. UDPglucose 4-epimerase (No1), encoded by GAL10.
- UDP-D-galactose + 6.8083e-06 prot_P04397 -> UDP-D-glucose in the cytoplasm. UDPglucose 4-epimerase (reversible) (No1), encoded by GAL10.
- diphosphate + UDP-D-glucose -> pmet_r_1084_REV in the cytoplasm. UTP-glucose-1-phosphate uridylyltransferase (reversible) (arm), encoded by YHL012W or UGP1.
- 4.3745e-05 prot_P38709 + pmet_r_1084_REV -> D-glucose 1-phosphate + H+ + UTP in the cytoplasm. UTP-glucose-1-phosphate uridylyltransferase (reversible) (No1), encoded by YHL012W.
- D-glucose 1-phosphate -> pmet_r_0888_REV in the cytoplasm. phosphoglucomutase (reversible) (arm), encoded by PGM2 or PGM1.
- 1.292e-06 prot_P37012 + pmet_r_0888_REV -> D-glucose 6-phosphate in the cytoplasm. phosphoglucomutase (reversible) (No1), encoded by PGM2.
- 1.292e-06 prot_P33401 + pmet_r_0888_REV -> D-glucose 6-phosphate in the cytoplasm. phosphoglucomutase (reversible) (No2), encoded by PGM1.
- (R)-mevalonate + UTP + 1.2684e-05 prot_P07277 -> (R)-5-phosphomevalonic acid + H+ + UDP in the cytoplasm. mevalonate kinase (UTP) (No1), encoded by ERG12.
- H+ + N-acetyl-alpha-D-glucosamine 1-phosphate + UTP + 7.8691e-05 prot_P43123 -> diphosphate + UDP-N-acetyl-alpha-D-glucosamine in the cytoplasm. UDP-N-acetylglucosamine diphosphorylase (No1), encoded by QRI1.
- diphosphate + UDP-N-acetyl-alpha-D-glucosamine + 3.3069e-05 prot_P43123 -> H+ + N-acetyl-alpha-D-glucosamine 1-phosphate + UTP in the cytoplasm. UDP-N-acetylglucosamine diphosphorylase (reversible) (No1), encoded by QRI1.
- N-acetyl-alpha-D-glucosamine 1-phosphate + 9.4482e-05 prot_P38628 -> N-acetyl-D-glucosamine 6-phosphate in the cytoplasm. phosphoacetylglucosamine mutase (reversible) (No1), encoded by PCM1.
- N-acetyl-D-glucosamine 6-phosphate + 9.4482e-05 prot_P38628 -> N-acetyl-alpha-D-glucosamine 1-phosphate in the cytoplasm. phosphoacetylglucosamine mutase (No1), encoded by PCM1.
- 1.0288e-05 prot_P32861 + pmet_r_1084_REV -> D-glucose 1-phosphate + H+ + UTP in the cytoplasm. UTP-glucose-1-phosphate uridylyltransferase (reversible) (No2), encoded by UGP1.
- pmet_r_1084 + 1.0288e-05 prot_P32861 -> diphosphate + UDP-D-glucose in the cytoplasm. UTP-glucose-1-phosphate uridylyltransferase (No2), encoded by UGP1.
- pmet_r_0888 + 1.292e-06 prot_P33401 -> D-glucose 1-phosphate in the cytoplasm. phosphoglucomutase (No2), encoded by PGM1.
- pmet_r_0886 + 4.3268e-07 prot_P16862 + 4.3268e-07 prot_P16861 -> ADP + D-fructose 1,6-bisphosphate + H+ in the cytoplasm. phosphofructokinase (No2), encoded by PFK1 and PFK2.
- 4.0258e-06 prot_P23254 + pmet_r_1050 -> D-fructose 6-phosphate + glyceraldehyde 3-phosphate in the cytoplasm. transketolase 2 (No2), encoded by TKL1.
- pmet_r_1048 + 7.8027e-06 prot_P15019 -> D-erythrose 4-phosphate + D-fructose 6-phosphate in the cytoplasm. transaldolase (No2), encoded by TAL1.
- 9.57854e-06 prot_P00360 + pmet_r_0486_REV -> glyceraldehyde 3-phosphate + NAD + phosphate in the cytoplasm. glyceraldehyde-3-phosphate dehydrogenase (reversible) (No2), encoded by TDH1.
- 1.66334e-05 prot_P00358 + pmet_r_0486_REV -> glyceraldehyde 3-phosphate + NAD + phosphate in the cytoplasm. glyceraldehyde-3-phosphate dehydrogenase (reversible) (No3), encoded by TDH2.
- 4.8225e-07 prot_P00950 + pmet_r_0893_REV -> 3-phosphonato-D-glycerate(3-) in the cytoplasm. phosphoglycerate mutase (reversible) (No2), encoded by GPM1.
- 1.20773e-06 prot_P00924 + pmet_r_0366_REV -> 2-phospho-D-glyceric acid in the cytoplasm. enolase (reversible) (No2), encoded by ENO1.
- 3.9124e-06 prot_P00925 + pmet_r_0366_REV -> 2-phospho-D-glyceric acid in the cytoplasm. enolase (reversible) (No3), encoded by ENO2.
- 8.1531e-06 prot_P42222 + pmet_r_0366_REV -> 2-phospho-D-glyceric acid in the cytoplasm. enolase (reversible) (No4), encoded by ERR3.
- 8.1531e-06 prot_P0CX10 + pmet_r_0366_REV -> 2-phospho-D-glyceric acid in the cytoplasm. enolase (reversible) (No5), encoded by ERR1.
- H+ + NADH + oxaloacetate + 3.2413e-08 prot_P22133 -> (S)-malate + NAD in the cytoplasm. malate dehydrogenase, cytoplasmic (reversible) (No1), encoded by MDH2.
- (S)-malate + 2.6838e-07 prot_P08417 -> fumarate + H2O in the cytoplasm. fumarase, cytoplasmic (reversible) (No1), encoded by FUM1.
- AMP + fumarate + 9.5785e-05 prot_Q05911 -> adenylo-succinate in the cytoplasm. adenylosuccinate lyase (reversible) (No1), encoded by ADE13.
- adenylo-succinate + 3.7037e-05 prot_Q05911 -> AMP + fumarate in the cytoplasm. adenylosuccinate lyase (No1), encoded by ADE13.
- fumarate + L-arginine + 9.4805e-08 prot_P04076 -> (N(omega)-L-arginino)succinic acid in the cytoplasm. argininosuccinate lyase (reversible) (No1), encoded by ARG4.
- (N(omega)-L-arginino)succinic acid + AMP + diphosphate + H+ + 1.6101e-05 prot_P22768 -> ATP + L-aspartate + L-citrulline in the cytoplasm. argininosuccinate synthase (reversible) (No1), encoded by ARG1.
- ATP + L-aspartate + 1.2237e-06 prot_P10869 -> 4-phospho-L-aspartate + ADP in the cytoplasm. aspartate kinase (No1), encoded by HOM3.
- 4-phospho-L-aspartate + H+ + NADPH + 1.4635e-06 prot_P13663 -> L-aspartate 4-semialdehyde + NADP(+) + phosphate in the cytoplasm. aspartate-semialdehyde dehydrogenase (No1), encoded by HOM2.
- H+ + L-aspartate 4-semialdehyde + NADH + 1.2302e-05 prot_P31116 -> L-homoserine + NAD in the cytoplasm. homoserine dehydrogenase (NADH) (No1), encoded by HOM6.
- acetyl-CoA + L-homoserine + 2.8935e-05 prot_P08465 -> CoA + O-acetyl-L-homoserine in the cytoplasm. homoserine O-trans-acetylase (No1), encoded by MET2.
- methanethiol + O-acetyl-L-homoserine + 1.1574e-06 prot_P06106 -> acetate + H+ + L-methionine in the cytoplasm. O-acetylhomoserine (thiol)-lyase (No1), encoded by MET17.
- hydrogen sulfide + O-acetyl-L-homoserine + 2.3148e-05 prot_P06106 -> acetate + H+ + L-homocysteine in the cytoplasm. O-acetylhomoserine (thiol)-lyase (No1), encoded by MET17.
- H+ + L-aspartate 4-semialdehyde + NADPH + 1.2302e-05 prot_P31116 -> L-homoserine + NADP(+) in the cytoplasm. homoserine dehydrogenase (NADP) (No1), encoded by HOM6.
- ATP + L-aspartate + phosphoribosyl-carboxy-aminoimidazole + 3.5879e-06 prot_P27616 -> 5'-phosphoribosyl-4-(N-succinocarboxamide)-5-aminoimidazole + ADP + H+ + phosphate in the cytoplasm. phosphoribosyl amino imidazolesuccinocarbozamide synthetase (No1), encoded by ADE1.
- 5'-phosphoribosyl-4-(N-succinocarboxamide)-5-aminoimidazole + 3.7037e-05 prot_Q05911 -> AICAR + fumarate in the cytoplasm. adenylosuccinate lyase (AICAR) (No1), encoded by ADE13.
- H2O + L-arginine + 0.0010288 prot_P00812 -> ornithine + urea in the cytoplasm. arginase (No1), encoded by CAR1.
- carbamoyl phosphate + ornithine + 3.3875e-06 prot_P05150 -> H+ + L-citrulline + phosphate in the cytoplasm. ornithine carbamoyltransferase (No1), encoded by ARG3.
- H+ + ornithine + 6.6138e-05 prot_P08432 -> CO2 + putrescine in the cytoplasm. ornithine decarboxylase (No1), encoded by SPE1.
- 2.3641e-06 prot_Q12458 + pmet_r_0168 -> 2-methylbutanol + NADP(+) in the cytoplasm. aldehyde dehydrogenase (2-methylbutanol, NADP) (No2), encoded by YPR1.
- pmet_r_0168 + 3.0864e-07 prot_Q04894 -> 2-methylbutanol + NADP(+) in the cytoplasm. aldehyde dehydrogenase (2-methylbutanol, NADP) (No3), encoded by ADH6.
- 4.4803e-06 prot_P26263 + pmet_r_0064 -> 2-methylbutanal + CO2 in the cytoplasm. 3-methyl-2-oxopentanoate decarboxylase (No2), encoded by PDC6.
- 4.4803e-06 prot_P06169 + pmet_r_0064 -> 2-methylbutanal + CO2 in the cytoplasm. 3-methyl-2-oxopentanoate decarboxylase (No3), encoded by PDC1.
- 4.4803e-06 prot_P16467 + pmet_r_0064 -> 2-methylbutanal + CO2 in the cytoplasm. 3-methyl-2-oxopentanoate decarboxylase (No4), encoded by PDC5.
- ATP + H+ + L-2-aminoadipate + NADPH + 6.6613e-06 prot_P07702 + 6.6613e-06 prot_P50113 -> AMP + diphosphate + L-allysine + NADP(+) in the cytoplasm. L-aminoadipate-semialdehyde dehydrogenase (NADPH) (No1), encoded by LYS2 and LYS5.
- pmet_r_0018 + 2.3148e-07 prot_P53090 -> 2-oxoglutarate + L-2-aminoadipate in the cytoplasm. 2-aminoadipate transaminase (No2), encoded by ARO8.
- pmet_r_0018 + 1.8038e-07 prot_P47039 -> 2-oxoglutarate + L-2-aminoadipate in the cytoplasm. 2-aminoadipate transaminase (No3), encoded by BNA3.
- 3-phospho-serine + H2O + 3.4549e-07 prot_P42941 -> L-serine + phosphate in the cytoplasm. phosphoserine phosphatase (L-serine) (No1), encoded by SER2.
- pmet_r_0891 + 8.9318e-07 prot_P40510 -> 3-phospho-hydroxypyruvate + H+ + NADH in the cytoplasm. phosphoglycerate dehydrogenase (No2), encoded by SER33.
- pmet_r_0486 + 9.57854e-06 prot_P00360 -> 1,3-bisphospho-D-glycerate + H+ + NADH in the cytoplasm. glyceraldehyde-3-phosphate dehydrogenase (No2), encoded by TDH1.
- pmet_r_0486 + 1.66334e-05 prot_P00358 -> 1,3-bisphospho-D-glycerate + H+ + NADH in the cytoplasm. glyceraldehyde-3-phosphate dehydrogenase (No3), encoded by TDH2.
- H2O + L-glutamine + PRPP + 4.99481e-06 prot_P04046 -> 5-phosphoribosylamine + diphosphate + L-glutamate in the cytoplasm. phosphoribosylpyrophosphate amidotransferase (No1), encoded by ADE4.
- pmet_r_0916 + 0.00042088 prot_P32895 + 0.00042088 prot_P38689 -> AMP + H+ + PRPP in the cytoplasm. phosphoribosylpyrophosphate synthetase (No2), encoded by PRS1 and PRS3.
- pmet_r_0916 + 0.00042088 prot_P32895 + 0.00042088 prot_P38063 -> AMP + H+ + PRPP in the cytoplasm. phosphoribosylpyrophosphate synthetase (No3), encoded by PRS1 and PRS4.
- pmet_r_0916 + 0.00042088 prot_P38620 + 0.00042088 prot_Q12265 -> AMP + H+ + PRPP in the cytoplasm. phosphoribosylpyrophosphate synthetase (No4), encoded by PRS2 and PRS5.
- pmet_r_0916 + 0.00042088 prot_P38063 + 0.00042088 prot_Q12265 -> AMP + H+ + PRPP in the cytoplasm. phosphoribosylpyrophosphate synthetase (No5), encoded by PRS4 and PRS5.
- pmet_r_0889 + 7.6313e-06 prot_P38720 -> CO2 + D-ribulose 5-phosphate + NADPH in the cytoplasm. phosphogluconate dehydrogenase (No2), encoded by GND1.
- pmet_r_0091 + 2.7778e-05 prot_P38858 -> 6-phospho-D-gluconate + H+ in the cytoplasm. 6-phosphogluconolactonase (No2), encoded by SOL3.
- S-adenosyl-L-methionine + zymosterol + 0.025253 prot_P25087 -> fecosterol + H+ + S-adenosyl-L-homocysteine in the cytoplasm. S-adenosyl-methionine delta-24-sterol-c-methyltransferase (No1), encoded by ERG6.
- fecosterol + 1.6633e-08 prot_P32352 -> episterol in the cytoplasm. C-8 sterol isomerase (No1), encoded by ERG2.
- episterol + H+ + NADPH + oxygen + 0.018519 prot_P32353 -> ergosta-5,7,24(28)-trien-3beta-ol + 2 H2O + NADP(+) in the cytoplasm. C-5 sterol desaturase (No1), encoded by ERG3.
- ergosta-5,7,24(28)-trien-3beta-ol + H+ + NADPH + oxygen + 0.018519 prot_P54781 -> ergosta-5,7,22,24(28)-tetraen-3beta-ol + 2 H2O + NADP(+) in the cytoplasm. C-22 sterol desaturase (NADP) (No1), encoded by ERG5.
- isopentenyl diphosphate + 9.2902e-09 prot_P15496 -> prenyl diphosphate(3-) in the cytoplasm. isopentenyl-diphosphate D-isomerase (No1), encoded by IDI1.
- prenyl diphosphate(3-) + 0.0045849 prot_P15496 -> isopentenyl diphosphate in the cytoplasm. isopentenyl-diphosphate D-isomerase (reversible) (No1), encoded by IDI1.
- (R)-mevalonate + CTP + 1.2684e-05 prot_P07277 -> (R)-5-phosphomevalonic acid + CDP + H+ in the cytoplasm. mevalonate kinase (ctp) (No1), encoded by ERG12.
- ATP + CDP + 1.0522e-06 prot_P36010 -> ADP + CTP in the cytoplasm. nucleoside diphosphate kinase (No1), encoded by YNK1.
- (R)-mevalonate + GTP + 1.2684e-05 prot_P07277 -> (R)-5-phosphomevalonic acid + GDP + H+ in the cytoplasm. mevalonate kinase (gtp) (No1), encoded by ERG12.
- pmet_r_0558 + 6.00603e-06 prot_P12683 -> (R)-mevalonate + CoA + 2 NADP(+) in the cytoplasm. hydroxymethylglutaryl CoA reductase (No2), encoded by HMG1.
- acetoacetyl-CoA + CoA + 5.5556e-11 prot_P41338 -> 2 acetyl-CoA in the cytoplasm. acetyl-CoA C-acetyltransferase (reversible) (No1), encoded by ERG10.
- pmet_r_0112 + 4.4516e-06 prot_P52910 -> acetyl-CoA + AMP + diphosphate in the cytoplasm. acetyl-CoA synthetase (No2), encoded by ACS2.
- 3.0864e-07 prot_Q04894 + pmet_r_0181 -> isoamylol + NADP(+) in the cytoplasm. aldehyde dehydrogenase (isoamyl alcohol, NADP) (No2), encoded by ADH6.
- (2S)-2-isopropyl-3-oxosuccinate [mitochondrion] + H+ [mitochondrion] + 2.2474e-07 prot_P38891 [cytoplasm] -> 4-methyl-2-oxopentanoate [mitochondrion] + CO2 [mitochondrion]. 2-oxo-4-methyl-3-carboxypentanoate decarboxylation (No1), encoded by BAT1.
- 4-methyl-2-oxopentanoate [mitochondrion] + L-glutamate [mitochondrion] + 2.584e-07 prot_P38891 [cytoplasm] -> 2-oxoglutarate [mitochondrion] + L-leucine [mitochondrion]. leucine transaminase (reversible) (No1), encoded by BAT1.
- 2-oxoglutarate [mitochondrion] + L-isoleucine [mitochondrion] + 2.584e-07 prot_P38891 [cytoplasm] -> (S)-3-methyl-2-oxopentanoate [mitochondrion] + L-glutamate [mitochondrion]. isoleucine transaminase (No1), encoded by BAT1.
- (S)-3-methyl-2-oxopentanoate [mitochondrion] + L-glutamate [mitochondrion] + 2.584e-07 prot_P38891 [cytoplasm] -> 2-oxoglutarate [mitochondrion] + L-isoleucine [mitochondrion]. isoleucine transaminase (reversible) (No1), encoded by BAT1.
- 2-oxoglutarate [mitochondrion] + erythro-4-hydroxy-L-glutamic acid [mitochondrion] + 8.6266e-07 prot_Q01802 [cytoplasm] -> 4-hydroxy-2-oxoglutarate [mitochondrion] + L-glutamate [mitochondrion]. L-erythro-4-hydroxyglutamate:2-oxoglutarate aminotransferase (No1), encoded by AAT1.
- 2-acetamido-5-oxopentanoate [mitochondrion] + L-glutamate [mitochondrion] + 0.00017921 prot_P18544 [cytoplasm] -> 2-oxoglutarate [mitochondrion] + N(2)-acetyl-L-ornithine [mitochondrion]. acteylornithine transaminase (No1), encoded by ARG8.
- 2-oxoglutarate [mitochondrion] + L-leucine [mitochondrion] + 3.0933e-07 prot_P38891 [cytoplasm] -> 4-methyl-2-oxopentanoate [mitochondrion] + L-glutamate [mitochondrion]. leucine transaminase (No1), encoded by BAT1.
- L-glutamate [mitochondrion] + oxaloacetate [mitochondrion] + 4.8393e-07 prot_Q01802 [cytoplasm] -> 2-oxoglutarate [mitochondrion] + L-aspartate [mitochondrion]. aspartate transaminase (No1), encoded by AAT1.
- 2-oxoglutarate [mitochondrion] + H+ [mitochondrion] + lipoamide [mitochondrion] + 9.992e-06 prot_P09624 [cytoplasm] + 9.992e-06 prot_P19262 [cytoplasm] + 9.992e-06 prot_P20967 [cytoplasm] -> CO2 [mitochondrion] + S(8)-succinyldihydrolipoamide [mitochondrion]. oxoglutarate dehydrogenase (lipoamide) (No1), encoded by KGD2 and LPD1 and KGD1.
- CoA [mitochondrion] + S(8)-succinyldihydrolipoamide [mitochondrion] + 9.992e-06 prot_P09624 [cytoplasm] + 9.992e-06 prot_P19262 [cytoplasm] + 9.992e-06 prot_P20967 [cytoplasm] -> dihydrolipoamide [mitochondrion] + succinyl-CoA [mitochondrion]. oxoglutarate dehydrogenase (dihydrolipoamide S-succinyltransferase) (No1), encoded by KGD2 and LPD1 and KGD1.
- dihydrolipoamide + NAD -> pmet_r_0505 in the mitochondrion. glycine-cleavage complex (lipoamide) (arm), encoded by (GCV3 and GCV1 and LPD1 and GCV2) or (KGD2 and LPD1 and KGD1).
- 3.0899e-07 prot_P09624 [cytoplasm] + 3.0899e-07 prot_P39726 [cytoplasm] + 3.0899e-07 prot_P48015 [cytoplasm] + 3.0899e-07 prot_P49095 [cytoplasm] + pmet_r_0505 [mitochondrion] -> H+ [mitochondrion] + lipoamide [mitochondrion] + NADH [mitochondrion]. glycine-cleavage complex (lipoamide) (No1), encoded by GCV3 and GCV1 and LPD1 and GCV2.
- H+ [mitochondrion] + L-glycine [mitochondrion] + lipoamide [mitochondrion] + 4.2801e-07 prot_P09624 [cytoplasm] + 4.2801e-07 prot_P39726 [cytoplasm] + 4.2801e-07 prot_P48015 [cytoplasm] + 4.2801e-07 prot_P49095 [cytoplasm] -> CO2 [mitochondrion] + S(8)-aminomethyldihydrolipoamide [mitochondrion]. glycine-cleavage complex (lipoamide) (No1), encoded by GCV3 and GCV1 and LPD1 and GCV2.
- S(8)-aminomethyldihydrolipoamide [mitochondrion] + THF [mitochondrion] + 1.6898e-07 prot_P09624 [cytoplasm] + 1.6898e-07 prot_P39726 [cytoplasm] + 1.6898e-07 prot_P48015 [cytoplasm] + 1.6898e-07 prot_P49095 [cytoplasm] -> 5,10-methylenetetrahydrofolate [mitochondrion] + ammonium [mitochondrion] + dihydrolipoamide [mitochondrion]. glycine-cleavage system (lipoamide) (No1), encoded by GCV3 and GCV1 and LPD1 and GCV2.
- 5,10-methylenetetrahydrofolate [mitochondrion] + H2O [mitochondrion] + L-glycine [mitochondrion] + 1.7581e-05 prot_P37292 [cytoplasm] -> L-serine [mitochondrion] + THF [mitochondrion]. glycine hydroxymethyltransferase (reversible) (No1), encoded by SHM1.
- L-serine [mitochondrion] + THF [mitochondrion] + 1.8519e-05 prot_P37292 [cytoplasm] -> 5,10-methylenetetrahydrofolate [mitochondrion] + H2O [mitochondrion] + L-glycine [mitochondrion]. glycine hydroxymethyltransferase (No1), encoded by SHM1.
- L-glycine [mitochondrion] + NAD [mitochondrion] + THF [mitochondrion] + 1.6898e-07 prot_P09624 [cytoplasm] + 1.6898e-07 prot_P39726 [cytoplasm] + 1.6898e-07 prot_P48015 [cytoplasm] + 1.6898e-07 prot_P49095 [cytoplasm] -> 5,10-methylenetetrahydrofolate [mitochondrion] + ammonium [mitochondrion] + CO2 [mitochondrion] + NADH [mitochondrion]. glycine cleavage system (No1), encoded by GCV3 and GCV1 and LPD1 and GCV2.
- H+ [mitochondrion] + L-glycine [mitochondrion] + lipoylprotein [mitochondrion] + 1.6898e-07 prot_P09624 [cytoplasm] + 1.6898e-07 prot_P39726 [cytoplasm] + 1.6898e-07 prot_P48015 [cytoplasm] + 1.6898e-07 prot_P49095 [cytoplasm] -> CO2 [mitochondrion] + S(8)-aminomethyldihydrolipoylprotein [mitochondrion]. glycine-cleavage complex (lipoylprotein) (No1), encoded by GCV3 and GCV1 and LPD1 and GCV2.
- S(8)-aminomethyldihydrolipoylprotein [mitochondrion] + THF [mitochondrion] + 1.6898e-07 prot_P09624 [cytoplasm] + 1.6898e-07 prot_P39726 [cytoplasm] + 1.6898e-07 prot_P48015 [cytoplasm] + 1.6898e-07 prot_P49095 [cytoplasm] -> 5,10-methylenetetrahydrofolate [mitochondrion] + ammonium [mitochondrion] + dihydrolipoylprotein [mitochondrion]. glycine-cleavage complex (lipoylprotein) (No1), encoded by GCV3 and GCV1 and LPD1 and GCV2.
- dihydrolipoylprotein [mitochondrion] + NAD [mitochondrion] + 1.6898e-07 prot_P09624 [cytoplasm] + 1.6898e-07 prot_P39726 [cytoplasm] + 1.6898e-07 prot_P48015 [cytoplasm] + 1.6898e-07 prot_P49095 [cytoplasm] -> H+ [mitochondrion] + lipoylprotein [mitochondrion] + NADH [mitochondrion]. glycine-cleavage complex (lipoylprotein) (No1), encoded by GCV3 and GCV1 and LPD1 and GCV2.
- 9.992e-06 prot_P09624 [cytoplasm] + pmet_r_0505 [mitochondrion] + 9.992e-06 prot_P19262 [cytoplasm] + 9.992e-06 prot_P20967 [cytoplasm] -> H+ [mitochondrion] + lipoamide [mitochondrion] + NADH [mitochondrion]. glycine-cleavage complex (lipoamide) (No2), encoded by KGD2 and LPD1 and KGD1.
- ADP [mitochondrion] + phosphate [mitochondrion] + succinyl-CoA [mitochondrion] + 1.382e-06 prot_P53312 [cytoplasm] + 1.382e-06 prot_P53598 [cytoplasm] -> ATP [mitochondrion] + CoA [mitochondrion] + succinate [mitochondrion]. succinate-CoA ligase (ADP-forming) (No1), encoded by LSC2 and LSC1.
- succinate + ubiquinone-6 -> pmet_r_1021 in the mitochondrion. succinate dehydrogenase (ubiquinone-6) (arm), encoded by (SDH4 and SDH9 and SDH3 and SDH2) or (SDH4 and SDH3 and SDH1 and SDH2) or (SHH4 and SDH9 and SDH3 and SDH2).
- pmet_r_1021 [mitochondrion] + 1.6633e-06 prot_P21801 [cytoplasm] + 1.6633e-06 prot_P33421 [cytoplasm] + 1.6633e-06 prot_P37298 [cytoplasm] + 1.6633e-06 prot_P47052 [cytoplasm] -> fumarate [mitochondrion] + ubiquinol-6 [mitochondrion]. succinate dehydrogenase (ubiquinone-6) (No1), encoded by SDH4 and SDH9 and SDH3 and SDH2.
- fumarate [mitochondrion] + H2O [mitochondrion] + 2.6838e-07 prot_P08417 [cytoplasm] -> (S)-malate [mitochondrion]. fumarase (No1), encoded by FUM1.
- (S)-malate [mitochondrion] + NAD [mitochondrion] + 1.4589e-06 prot_P17505 [cytoplasm] -> H+ [mitochondrion] + NADH [mitochondrion] + oxaloacetate [mitochondrion]. malate dehydrogenase (No1), encoded by MDH1.
- H2O [mitochondrion] + oxaloacetate [mitochondrion] + propionyl-CoA [mitochondrion] + 1.9659e-06 prot_P43635 [cytoplasm] -> 2-methylcitrate [mitochondrion] + CoA [mitochondrion] + H+ [mitochondrion]. 2-methylcitrate synthase (No1), encoded by CIT3.
- acetyl-CoA + H2O + oxaloacetate -> pmet_r_0300 in the mitochondrion. citrate synthase (arm), encoded by CIT1 or CIT3.
- pmet_r_0300 [mitochondrion] + 1.9659e-06 prot_P00890 [cytoplasm] -> citrate [mitochondrion] + CoA [mitochondrion] + H+ [mitochondrion]. citrate synthase (No1), encoded by CIT1.
- citrate [mitochondrion] + 1.9384e-06 prot_P19414 [cytoplasm] -> cis-aconitate [mitochondrion] + H2O [mitochondrion]. citrate to cis-aconitate(3-) (No1), encoded by ACO1.
- cis-aconitate [mitochondrion] + H2O [mitochondrion] + 1.9384e-06 prot_P19414 [cytoplasm] -> isocitrate [mitochondrion]. cis-aconitate(3-) to isocitrate (No1), encoded by ACO1.
- isocitrate [mitochondrion] + NAD [mitochondrion] + 9.2593e-06 prot_P28241 [cytoplasm] + 9.2593e-06 prot_P28834 [cytoplasm] -> 2-oxoglutarate [mitochondrion] + CO2 [mitochondrion] + NADH [mitochondrion]. isocitrate dehydrogenase (NAD+) (No1), encoded by IDH1 and IDH2.
- 2-oxoglutarate [mitochondrion] + L-valine [mitochondrion] + 2.2474e-07 prot_P38891 [cytoplasm] -> 3-methyl-2-oxobutanoate [mitochondrion] + L-glutamate [mitochondrion]. valine transaminase, mitochondiral (No1), encoded by BAT1.
- 3-methyl-2-oxobutanoate [mitochondrion] + L-glutamate [mitochondrion] + 2.584e-07 prot_P38891 [cytoplasm] -> 2-oxoglutarate [mitochondrion] + L-valine [mitochondrion]. valine transaminase, mitochondiral (reversible) (No1), encoded by BAT1.
- 2-oxoglutarate [mitochondrion] + acetyl-CoA [mitochondrion] + H2O [mitochondrion] + 0.00045021 prot_Q12122 [cytoplasm] -> CoA [mitochondrion] + H+ [mitochondrion] + homocitrate [mitochondrion]. homocitrate synthase (No1), encoded by LYS21.
- homocitrate [mitochondrion] + 0.00011111 prot_P49367 [cytoplasm] -> but-1-ene-1,2,4-tricarboxylic acid [mitochondrion] + H2O [mitochondrion]. 2-methylcitrate dehydratase (No1), encoded by LYS4.
- but-1-ene-1,2,4-tricarboxylic acid + H2O -> pmet_r_0542 in the mitochondrion. homoacontinate hydratase (arm), encoded by ACO2 or LYS4.
- pmet_r_0542 [mitochondrion] + 0.00037037 prot_P39533 [cytoplasm] -> homoisocitrate [mitochondrion]. homoacontinate hydratase (No1), encoded by ACO2.
- homoisocitrate [mitochondrion] + NAD [mitochondrion] + 1.634e-05 prot_P40495 [cytoplasm] -> 2-oxoadipic acid [mitochondrion] + CO2 [mitochondrion] + H+ [mitochondrion] + NADH [mitochondrion]. homoisocitrate dehydrogenase (No1), encoded by LYS12.
- homoisocitrate -> pmet_r_0542_REV in the mitochondrion. homoacontinate hydratase (reversible) (arm), encoded by ACO2 or LYS4.
- 2.9551e-10 prot_P39533 [cytoplasm] + pmet_r_0542_REV [mitochondrion] -> but-1-ene-1,2,4-tricarboxylic acid [mitochondrion] + H2O [mitochondrion]. homoacontinate hydratase (reversible) (No1), encoded by ACO2.
- but-1-ene-1,2,4-tricarboxylic acid [mitochondrion] + H2O [mitochondrion] + 0.00011111 prot_P49367 [cytoplasm] -> homocitrate [mitochondrion]. 2-methylcitrate dehydratase (reversible) (No1), encoded by LYS4.
- 0.00011111 prot_P49367 [cytoplasm] + pmet_r_0542_REV [mitochondrion] -> but-1-ene-1,2,4-tricarboxylic acid [mitochondrion] + H2O [mitochondrion]. homoacontinate hydratase (reversible) (No2), encoded by LYS4.
- 0.00011111 prot_P49367 [cytoplasm] + pmet_r_0542 [mitochondrion] -> homoisocitrate [mitochondrion]. homoacontinate hydratase (No2), encoded by LYS4.
- acetyl-CoA + L-glutamate -> pmet_r_0761 in the mitochondrion. N-acteylglutamate synthase (arm), encoded by ARG2 or ARG7.
- pmet_r_0761 [mitochondrion] + 0.0012626 prot_P40360 [cytoplasm] -> CoA [mitochondrion] + H+ [mitochondrion] + N-acetyl-L-glutamate [mitochondrion]. N-acteylglutamate synthase (No1), encoded by ARG2.
- ATP [mitochondrion] + N-acetyl-L-glutamate [mitochondrion] + 3.6075e-05 prot_Q01217 [cytoplasm] -> ADP [mitochondrion] + N-acetyl-L-gamma-glutamyl phosphate [mitochondrion]. acetylglutamate kinase (No1), encoded by ARG56.